Valine, leucine, and isoleucine metabolism in Bacillus cereus BMG1 7
Subsystem of AGORA2 Bacillus cereus BMG1 7, a genome-scale metabolic model of Bacillus cereus BMG1 7, version 2.01. It holds 46 reactions and 62 genes.

1. (S)-2-methylbutanoyl-CoA:enzyme N6-(dihydrolipoyl)lysine S-(2-methylbutanoyl)transferase (2MEBCOADH), EC 2.3.1.168
   2-methylbutanoyl-CoA(4-) + dihydrolipoamide <=> S-(2-Methylbutanoyl)-dihydrolipoamide + CoA  (cytosol)
   Genes: IES_RS05410
   MetaNetX MNXR80058

2. 3-methylbutanoyl-CoA:enzyme N6-(dihydrolipoyl)lysine (3MEBCOADH), EC 2.3.1.168
   dihydrolipoamide + Isovaleryl-CoA <=> S-(2-Methylbutanoyl)-dihydrolipoamide + CoA  (cytosol)
   Genes: IES_RS05410
   MetaNetX MNXR80105

3. LPAMMBT2, EC 1.2.4.4
   2-Methyl-1-hydroxybutyl-TPP + lipoamide <=> S-(2-Methylbutanoyl)-dihydrolipoamide + Thiamine diphosphate  (cytosol)
   Genes: IES_RS05400 and IES_RS05405
   MetaNetX MNXR80309

4. Branched-chain alpha-keto acid dehydrogenase, E1 component, beta subunit (EC 1.2.4.4) (3MOBDC2)
   3-methyl-2-oxobutanoate + H+ + Thiamine diphosphate => 2-Methyl-1-hydroxypropyl-TPP + CO2  (cytosol)
   Genes: IES_RS05405 and IES_RS05400
   MetaNetX MNXR75110

5. LPAMMPT, EC 1.2.4.4
   2-Methyl-1-hydroxypropyl-TPP + lipoamide <=> S-(2-Methylpropanoyl)-dihydrolipoamide + Thiamine diphosphate  (cytosol)
   Genes: IES_RS05405 and IES_RS05400
   MetaNetX MNXR80306

6. 2-methylpropanoyl-coa[c]:enzyme N6-(dihydrolipoyl)lysine (DHLCOALT), EC 2.3.1.168
   dihydrolipoamide + isobutyryl-CoA(4-) <=> S-(2-Methylpropanoyl)-dihydrolipoamide + CoA  (cytosol)
   Genes: IES_RS05410
   MetaNetX MNXR79575

7. 3 methyl 2 oxopentanoate decarboxylase (3MOPDC2), EC 1.2.4.4
   3-methyl-2-oxopentanoate + H+ + Thiamine diphosphate => 2-Methyl-1-hydroxybutyl-TPP + CO2  (cytosol)
   Genes: IES_RS05405 and IES_RS05400
   MetaNetX MNXR80308

8. 4-methyl-2-oxopentanoate decarboxylase (4MOPDC2), EC 1.2.4.4
   4-methyl-2-oxopentanoate + H+ + Thiamine diphosphate => 3-Methyl-1-hydroxybutyl-TPP + CO2  (cytosol)
   Genes: IES_RS05405 and IES_RS05400
   MetaNetX MNXR75112

9. LPAMMBT, EC 1.2.4.4
   3-Methyl-1-hydroxybutyl-TPP + lipoamide <=> S-(3-Methylbutanoyl)-dihydrolipoamide + Thiamine diphosphate  (cytosol)
   Genes: IES_RS05400 and IES_RS05405
   MetaNetX MNXR80307

10. (S)-2-Aceto-2-hydroxybutanoate pyruvate-lyase (carboxylating) (ACHBPL), EC 2.2.1.6
   2-Oxobutanoate + Hydroxy ethyl Thiamin diphosphate <=> (S)-2-Aceto-2-hydroxybutanoate + Thiamine diphosphate  (cytosol)
   Genes: 1053196.3.2227_8.peg or 1053196.3.2228_6.peg or 1053196.3.2626_7.peg or 1053196.3.2627_6.peg
   MetaNetX MNXR79679

11. (S)-2-Aceto-2-hydroxybutanoate isomerase (2AHBUTI), EC 1.1.1.86, 5.4.99.3
   (S)-2-Aceto-2-hydroxybutanoate <=> (R)-3-Hydroxy-3-methyl-2-oxopentanoate  (cytosol)
   Genes: (WP_000861139.1 or IES_RS16750 or IES_RS18715) or (IES_RS18715 or IES_RS16750 or WP_000861139.1)
   MetaNetX MNXR76597

12. (R)-2,3-Dihydroxy-3-methylpentanoate:NADP+ oxidoreductase (23DHMPO), EC 1.1.1.86
   (R)-2,3-Dihydroxy-3-methylpentanoate + NADP+ <=> (R)-3-Hydroxy-3-methyl-2-oxopentanoate + H+ + NADPH  (cytosol)
   Genes: (WP_000861139.1 or IES_RS16750 or IES_RS18715) or (WP_000861139.1 or IES_RS18715 or IES_RS16750)
   MetaNetX MNXR83171

13. ketol-acid reductoisomerase (2-Acetolactate) (KARA2), EC 1.1.1.86
   (S)-2-Aceto-2-hydroxybutanoate + H+ + NADPH <=> (R)-2,3-Dihydroxy-3-methylpentanoate + NADP+  (cytosol)
   Genes: 1053196.3.2226.peg or 1053196.3.2625.peg

14. Dihydroxy-acid dehydratase (2,3-dihydroxy-3-methylpentanoate) (DHAD2), EC 4.2.1.9
   (R)-2,3-Dihydroxy-3-methylpentanoate => 3-methyl-2-oxopentanoate + H2O  (cytosol)
   Genes: 1053196.3.2225.peg
   MetaNetX MNXR79704

15. Isoleucine Transaminase (ILETA), EC 2.6.1.42
   2-Oxoglutarate + L-isoleucine <=> 3-methyl-2-oxopentanoate + L-glutamate  (cytosol)
   Genes: 1053196.3.2229_18.peg or 1053196.3.2628_18.peg
   Rhea 24804; KEGG R02199; MetaNetX MNXR96228

16. Leucine Transaminase (LEUTA), EC 2.6.1.42, 2.6.1.6, 2.6.1.67
   2-Oxoglutarate + L-leucine <=> 4-methyl-2-oxopentanoate + L-glutamate  (cytosol)
   Genes: 1053196.3.2229_18.peg or 1053196.3.2628_18.peg
   Rhea 18324; KEGG R01090; MetaNetX MNXR96229

17. Valine Transaminase (VALTA), EC 2.6.1.42, 2.6.1.6
   2-Oxoglutarate + L-valine <=> 3-methyl-2-oxobutanoate + L-glutamate  (cytosol)
   Genes: 1053196.3.2229_18.peg or 1053196.3.2628_18.peg
   KEGG R01214; MetaNetX MNXR96230

18. 3-methyl-2-oxobutanoate synthase (3MOBS), EC 2.3.3.13, 4.1.3.12
   3-Carboxy-3-hydroxy-4-methylpentanoate + CoA + H+ <=> 3-methyl-2-oxobutanoate + Acetyl-CoA + H2O  (cytosol)
   Genes: 1053196.3.2624.peg
   MetaNetX MNXR3135

19. Valine dehydrogenase (NAD+) (L_VALMOD), EC 1.4.1.23
   H2O + NAD+ + L-valine <=> 3-methyl-2-oxobutanoate + H+ + NADH + Ammonium  (cytosol)
   Genes: 1053196.3.1063.peg
   MetaNetX MNXR93715

20. pyruvatethiamin diphosphate acetaldehydetransferase (ACLS_a), EC 2.2.1.6
   H+ + Pyruvate + Thiamine diphosphate => CO2 + Hydroxy ethyl Thiamin diphosphate  (cytosol)
   Genes: IES_RS28565 or ((IES_RS16760 or IES_RS18725) and (IES_RS16755 or WP_000822952.1 or IES_RS18720)) or IES_RS26735 or (IES_RS06455 and IES_RS06450) or (WP_000813474.1 or WP_000095831.1 or WP_000103547.1) or IES_RS28565
   MetaNetX MNXR73600

21. 2-Acetolactate pyruvate-lyase (carboxylating) (ACLS_b), EC 2.2.1.6
   (S)-2-Acetolactate + Thiamine diphosphate <=> Hydroxy ethyl Thiamin diphosphate + Pyruvate  (cytosol)
   Genes: 1053196.3.2227_8.peg or 1053196.3.2228_6.peg or 1053196.3.2626_7.peg or 1053196.3.2627_6.peg
   MetaNetX MNXR70454

22. acetolactate synthase (ACLS), EC 2.2.1.6
   H+ + 2 Pyruvate => (S)-2-Acetolactate + CO2  (cytosol)
   Genes: WP_000103547.1 or WP_000095831.1 or WP_000813474.1
   MetaNetX MNXR68259

23. (S)-2-Acetolactate isomerase (ALACI), EC 5.4.99.3, 1.1.1.86
   (S)-2-Acetolactate <=> 2-Oxo-3-hydroxyisovalerate  (cytosol)
   Genes: 1053196.3.2226.peg or 1053196.3.2625.peg
   MetaNetX MNXR74397

24. ketol-acid reductoisomerase (2,3-dihydroxy-3-methylbutanoate) (KARA3), EC 1.1.1.86
   (R)-2,3-Dihydroxy-3-methylbutanoate + NADP+ <=> 2-Oxo-3-hydroxyisovalerate + H+ + NADPH  (cytosol)
   Genes: 1053196.3.2226.peg or 1053196.3.2625.peg
   MetaNetX MNXR74267

25. ketol-acid reductoisomerase (2,3-dihydroxy-3-methylbutanoate) (KARA1), EC 1.1.1.86
   (R)-2,3-Dihydroxy-3-methylbutanoate + NADP+ <=> (S)-2-Acetolactate + H+ + NADPH  (cytosol)
   Genes: 1053196.3.2226.peg or 1053196.3.2625.peg
   MetaNetX MNXR69294

26. Lipoamide synthase (LPAMS), EC 1.2.4.1
   S-Acetyldihydrolipoamide + Thiamine diphosphate => Hydroxy ethyl Thiamin diphosphate + lipoamide  (cytosol)
   Genes: IES_RS06450 and IES_RS06455
   MetaNetX MNXR79609

27. 3-hydroxyisobutyryl-CoA hydrolase (3HBCOAHL), EC 3.1.2.4
   (S)-3-Hydroxyisobutyryl-CoA + H2O => 3-hydroxy-2-methylpropanoate + CoA + H+  (cytosol)
   Genes: (WP_000139774.1 or IES_RS29155) or (WP_000139774.1 or IES_RS29155)
   MetaNetX MNXR32754

28. 3 hydroxyisobutyrate dehydrogenase (HIBD), EC 1.1.1.31
   3-hydroxy-2-methylpropanoate + NAD+ => 2-methyl-3-oxopropanoate + H+ + NADH  (cytosol)
   Genes: (WP_000719411.1 or IES_RS29170) or (WP_000486378.1 or IES_RS00750) or (IES_RS29170 or WP_000719411.1)
   MetaNetX MNXR2960

29. methylmalonate-semialdehyde dehydrogenase (MMSAD1), EC 1.2.1.27
   2-methyl-3-oxopropanoate + CoA + NAD+ => CO2 + NADH + Propanoyl-CoA  (cytosol)
   Genes: IES_RS29165
   MetaNetX MNXR3609

30. (S)-2-methylbutanoyl-CoA:oxygen 2,3-oxidoreductase (ACOAD20), EC 1.3.8.1
   2 2-methylbutanoyl-CoA(4-) + O2 => 2 2-methylcrotonoyl-CoA(4-) + 2 H2O  (cytosol)
   Genes: IES_RS29175 or IES_RS00760 or IES_RS24970 or IES_RS30475 or IES_RS23005 or IES_RS24975
   MetaNetX MNXR79601

31. 3-Methylbutanoyl-CoA:(acceptor) 2,3-oxidoreductase (ACOAD8), EC 1.3.8.4
   FAD + Isovaleryl-CoA <=> 3-methylbut-2-enoyl-CoA(4-) + FADH2  (cytosol)
   Genes: IES_RS32065
   MetaNetX MNXR81484

32. Methylcrotonyl-CoA carboxylase (MCCCr), EC 6.4.1.4
   3-methylbut-2-enoyl-CoA(4-) + ATP + Bicarbonate <=> trans-3-methylglutaconyl-CoA(5-) + ADP + H+ + phosphate  (cytosol)
   Genes: IES_RS32060 and IES_RS32040
   MetaNetX MNXR3438

33. (S)-3-Hydroxy-3-methylglutaryl-CoA hydro-lyase (MGCOAH), EC 4.2.1.18
   Hydroxymethylglutaryl-CoA <=> trans-3-methylglutaconyl-CoA(5-) + H2O  (cytosol)
   Genes: IES_RS32045 or IES_RS32045
   MetaNetX MNXR3519

34. acyl-CoA dehydrogenase (Isobutiryl-CoA) (ACOADH2), EC 1.3.8.1
   2 isobutyryl-CoA(4-) + O2 => 2 2-Methylprop-2-enoyl-CoA + 2 H2O  (cytosol)
   Genes: IES_RS29175 or IES_RS00760 or IES_RS24970 or IES_RS30475 or IES_RS23005 or IES_RS24975
   MetaNetX MNXR428

35. (2S)-alpha-Leucine 2,3-aminomutase (ALAM)
   L-leucine <=> (3R)-beta-Leucine  (cytosol)
   Genes: IES_RS01860 or WP_000616748.1 or WP_001002073.1

36. dihydroxy-acid dehydratase (2,3-dihydroxy-3-methylbutanoate) (DHAD1), EC 4.2.1.9
   (R)-2,3-Dihydroxy-3-methylbutanoate => 3-methyl-2-oxobutanoate + H2O  (cytosol)
   Genes: 1053196.3.2225.peg
   MetaNetX MNXR68691

37. (2R,3S)-3-methylmalate:NAD+ oxidoreductase (IPMD2)
   D-erythro-3-Methylmalate + NAD+ => 2-Oxobutanoate + CO2 + NADH  (cytosol)
   Genes: 1053196.3.2623.peg

38. 3-isopropylmalate dehydrogenase (EC 1.1.1.85) (IPMDr)
   3-Carboxy-2-hydroxy-4-methylpentanoate + NAD+ <=> 3-Carboxy-4-methyl-2-oxopentanoate + H+ + NADH  (cytosol)
   Genes: 1053196.3.2623.peg
   MetaNetX MNXR3132

39. 2-Oxo-4-methyl-3-carboxypentanoate decarboxylation (OMCDC), EC 1.1.1.85
   3-Carboxy-4-methyl-2-oxopentanoate + H+ => 4-methyl-2-oxopentanoate + CO2  (cytosol)
   MetaNetX MNXR3962

40. 3-isopropylmalate dehydratase (IPPMIa), EC 4.2.1.33
   3-Carboxy-2-hydroxy-4-methylpentanoate <=> 2-Isopropylmaleate + H2O  (cytosol)
   Genes: 1053196.3.2621_16.peg or 1053196.3.2622_15.peg
   MetaNetX MNXR3134

41. 2-isopropylmalate hydratase (IPPMIb), EC 4.2.1.33
   2-Isopropylmaleate + H2O <=> 3-Carboxy-3-hydroxy-4-methylpentanoate  (cytosol)
   Genes: 1053196.3.2621_16.peg or 1053196.3.2622_15.peg
   MetaNetX MNXR3133

42. L-leucine:NAD+ oxidoreductase(deaminating) irreversible (LLEUD)
   H2O + L-leucine + NAD+ => 4-methyl-2-oxopentanoate + H+ + NADH + Ammonium  (cytosol)
   Genes: 1053196.3.1063.peg

43. ile-L[c]:nad[c]+ oxidoreductase(deaminating) irreversible (L_ILE3MRi)
   H2O + L-isoleucine + NAD+ => 3-methyl-2-oxopentanoate + H+ + NADH + Ammonium  (cytosol)
   Genes: 1053196.3.1063.peg

44. 2-Methylacetyl-CoA thiolase (MACCOAT), EC 2.3.1.16
   2-methylacetoacetyl-CoA(4-) + CoA => Acetyl-CoA + Propanoyl-CoA  (cytosol)
   Genes: IES_RS24960 or (IES_RS08195 or IES_RS00755 or IES_RS06190)
   MetaNetX MNXR342

45. (2R,3S)-2-methylmalyl-CoA hydro-lyase (2-methylfumaryl-CoA-forming) (MMCOAHL)
   L-erythro-3-Methylmalyl-CoA <=> H2O + H+ + Mesaconyl-CoA  (cytosol)
   Genes: WP_000454180.1 or WP_000911292.1 or WP_000776359.1 or IES_RS03625 or WP_000914181.1 or WP_000025015.1

46. methylmalonate-semialdehyde dehydrogenase (malonic semialdehyde) (MMSAD3), EC 1.2.1.27
   CoA + 3-oxopropanoate + NAD+ => Acetyl-CoA + CO2 + NADH  (cytosol)
   Genes: IES_RS29165
   MetaNetX MNXR3607

Genes: WP_000861139.1, IES_RS16750, IES_RS18715, IES_RS05410, WP_000139774.1, IES_RS29155, IES_RS05405, IES_RS05400, 1053196.3.2624.peg, 1053196.3.2227_8.peg, 1053196.3.2228_6.peg, 1053196.3.2626_7.peg, 1053196.3.2627_6.peg, WP_000103547.1, WP_000095831.1, WP_000813474.1, IES_RS28565, IES_RS16760, IES_RS18725, IES_RS16755, WP_000822952.1, IES_RS18720, IES_RS26735, IES_RS06455, IES_RS06450, IES_RS29175, IES_RS00760, IES_RS24970, IES_RS30475, IES_RS23005, IES_RS24975, IES_RS32065, 1053196.3.2226.peg, 1053196.3.2625.peg, IES_RS01860, WP_000616748.1, WP_001002073.1, 1053196.3.2225.peg, WP_000719411.1, IES_RS29170, WP_000486378.1, IES_RS00750, 1053196.3.2229_18.peg, 1053196.3.2628_18.peg, 1053196.3.2623.peg, 1053196.3.2621_16.peg, 1053196.3.2622_15.peg, 1053196.3.1063.peg, IES_RS24960, IES_RS08195, IES_RS00755, IES_RS06190, IES_RS32060, IES_RS32040, IES_RS32045, WP_000454180.1, WP_000911292.1, WP_000776359.1, IES_RS03625, WP_000914181.1, WP_000025015.1, IES_RS29165